Organism: Homo sapiens

## Associated metabolites
PA(20:3(5Z,11Z,14Z)-O(8,9)/13:0); PA(20:3(5Z,11Z,14Z)-O(8,9)/14:0); PA(20:3(5Z,11Z,14Z)-O(8,9)/14:1(9Z)); PA(20:3(5Z,11Z,14Z)-O(8,9)/15:0); PA(20:3(5Z,11Z,14Z)-O(8,9)/16:0); PA(20:3(5Z,11Z,14Z)-O(8,9)/16:1(9Z)); PA(20:3(5Z,11Z,14Z)-O(8,9)/17:0); PA(20:3(5Z,11Z,14Z)-O(8,9)/18:0); PA(20:3(5Z,11Z,14Z)-O(8,9)/18:1(11Z)); PA(20:3(5Z,11Z,14Z)-O(8,9)/18:1(9Z)); PA(20:3(5Z,11Z,14Z)-O(8,9)/18:2(9Z,11Z)); PA(20:3(5Z,11Z,14Z)-O(8,9)/18:2(9Z,12Z)); PA(20:3(5Z,11Z,14Z)-O(8,9)/18:3(6Z,9Z,12Z)); PA(20:3(5Z,11Z,14Z)-O(8,9)/18:3(9Z,12Z,15Z)); PA(20:3(5Z,11Z,14Z)-O(8,9)/18:4(6Z,9Z,12Z,15Z)); PA(20:3(5Z,11Z,14Z)-O(8,9)/19:0); PA(20:3(5Z,11Z,14Z)-O(8,9)/19:2(10Z,13Z)); PA(20:3(5Z,11Z,14Z)-O(8,9)/20:0); PA(20:3(5Z,11Z,14Z)-O(8,9)/20:1(11Z)); PA(20:3(5Z,11Z,14Z)-O(8,9)/20:2(11Z,14Z)); PA(20:3(5Z,11Z,14Z)-O(8,9)/20:3(5Z,8Z,11Z)); PA(20:3(5Z,11Z,14Z)-O(8,9)/20:3(8Z,11Z,14Z)); PA(20:3(5Z,11Z,14Z)-O(8,9)/20:4(5Z,8Z,11Z,14Z)); PA(20:3(5Z,11Z,14Z)-O(8,9)/20:4(8Z,11Z,14Z,17Z)); PA(20:3(5Z,11Z,14Z)-O(8,9)/20:5(5Z,8Z,11Z,14Z,17Z)); PA(20:3(5Z,11Z,14Z)-O(8,9)/21:0); PA(20:3(5Z,11Z,14Z)-O(8,9)/22:0); PA(20:3(5Z,11Z,14Z)-O(8,9)/22:1(13Z)); PA(20:3(5Z,11Z,14Z)-O(8,9)/22:2(13Z,16Z)); PA(20:3(5Z,11Z,14Z)-O(8,9)/22:4(7Z,10Z,13Z,16Z)); PA(20:3(5Z,11Z,14Z)-O(8,9)/22:5(4Z,7Z,10Z,13Z,16Z)); PA(20:3(5Z,11Z,14Z)-O(8,9)/22:5(7Z,10Z,13Z,16Z,19Z)); PA(20:3(5Z,11Z,14Z)-O(8,9)/22:6(4Z,7Z,10Z,13Z,16Z,19Z)); PA(20:3(5Z,11Z,14Z)-O(8,9)/24:0); PA(20:3(5Z,11Z,14Z)-O(8,9)/24:1(15Z)); PA(20:3(5Z,11Z,14Z)-O(8,9)/2:0); PA(20:3(5Z,11Z,14Z)-O(8,9)/8:0); PA(20:3(5Z,11Z,14Z)-O(8,9)/a-13:0); PA(20:3(5Z,11Z,14Z)-O(8,9)/a-15:0); PA(20:3(5Z,11Z,14Z)-O(8,9)/a-17:0); PA(20:3(5Z,11Z,14Z)-O(8,9)/a-21:0); PA(20:3(5Z,11Z,14Z)-O(8,9)/a-25:0); PA(20:3(5Z,11Z,14Z)-O(8,9)/i-12:0); PA(20:3(5Z,11Z,14Z)-O(8,9)/i-13:0); PA(20:3(5Z,11Z,14Z)-O(8,9)/i-14:0); PA(20:3(5Z,11Z,14Z)-O(8,9)/i-15:0); PA(20:3(5Z,11Z,14Z)-O(8,9)/i-16:0); PA(20:3(5Z,11Z,14Z)-O(8,9)/i-17:0); PA(20:3(5Z,11Z,14Z)-O(8,9)/i-18:0); PA(20:3(5Z,11Z,14Z)-O(8,9)/i-19:0); PA(20:3(5Z,11Z,14Z)-O(8,9)/i-20:0); PA(20:3(5Z,11Z,14Z)-O(8,9)/i-21:0); PA(20:3(5Z,11Z,14Z)-O(8,9)/i-22:0); PA(20:3(5Z,11Z,14Z)-O(8,9)/i-24:0); PA(20:3(5Z,11Z,14Z)-O(8,9)/P-16:0); PA(20:3(5Z,8Z,11Z)-O(14R,15S)/10:0); PA(20:3(5Z,8Z,11Z)-O(14R,15S)/12:0); PA(20:3(5Z,8Z,11Z)-O(14R,15S)/13:0); PA(20:3(5Z,8Z,11Z)-O(14R,15S)/14:0); PA(20:3(5Z,8Z,11Z)-O(14R,15S)/14:1(9Z)); PA(20:3(5Z,8Z,11Z)-O(14R,15S)/15:0); PA(20:3(5Z,8Z,11Z)-O(14R,15S)/16:0); PA(20:3(5Z,8Z,11Z)-O(14R,15S)/16:1(9Z)); PA(20:3(5Z,8Z,11Z)-O(14R,15S)/17:0); PA(20:3(5Z,8Z,11Z)-O(14R,15S)/18:0); PA(20:3(5Z,8Z,11Z)-O(14R,15S)/18:1(11Z)); PA(20:3(5Z,8Z,11Z)-O(14R,15S)/18:1(9Z)); PA(20:3(5Z,8Z,11Z)-O(14R,15S)/18:2(9Z,11Z)); PA(20:3(5Z,8Z,11Z)-O(14R,15S)/18:2(9Z,12Z)); PA(20:3(5Z,8Z,11Z)-O(14R,15S)/18:3(6Z,9Z,12Z)); PA(20:3(5Z,8Z,11Z)-O(14R,15S)/18:3(9Z,12Z,15Z)); PA(20:3(5Z,8Z,11Z)-O(14R,15S)/18:4(6Z,9Z,12Z,15Z)); PA(20:3(5Z,8Z,11Z)-O(14R,15S)/19:0); PA(20:3(5Z,8Z,11Z)-O(14R,15S)/19:2(10Z,13Z)); PA(20:3(5Z,8Z,11Z)-O(14R,15S)/20:0); PA(20:3(5Z,8Z,11Z)-O(14R,15S)/20:1(11Z)); PA(20:3(5Z,8Z,11Z)-O(14R,15S)/20:2(11Z,14Z)); PA(20:3(5Z,8Z,11Z)-O(14R,15S)/20:3(5Z,8Z,11Z)); PA(20:3(5Z,8Z,11Z)-O(14R,15S)/20:3(8Z,11Z,14Z)); PA(20:3(5Z,8Z,11Z)-O(14R,15S)/20:4(5Z,8Z,11Z,14Z)); PA(20:3(5Z,8Z,11Z)-O(14R,15S)/20:4(8Z,11Z,14Z,17Z)); PA(20:3(5Z,8Z,11Z)-O(14R,15S)/20:5(5Z,8Z,11Z,14Z,17Z)); PA(20:3(5Z,8Z,11Z)-O(14R,15S)/21:0); PA(20:3(5Z,8Z,11Z)-O(14R,15S)/22:0); PA(20:3(5Z,8Z,11Z)-O(14R,15S)/22:1(13Z)); PA(20:3(5Z,8Z,11Z)-O(14R,15S)/22:2(13Z,16Z)); PA(20:3(5Z,8Z,11Z)-O(14R,15S)/22:4(7Z,10Z,13Z,16Z)); PA(20:3(5Z,8Z,11Z)-O(14R,15S)/22:5(4Z,7Z,10Z,13Z,16Z)); PA(20:3(5Z,8Z,11Z)-O(14R,15S)/22:5(7Z,10Z,13Z,16Z,19Z)); PA(20:3(5Z,8Z,11Z)-O(14R,15S)/22:6(4Z,7Z,10Z,13Z,16Z,19Z)); PA(20:3(5Z,8Z,11Z)-O(14R,15S)/24:0); PA(20:3(5Z,8Z,11Z)-O(14R,15S)/24:1(15Z)); PA(20:3(5Z,8Z,11Z)-O(14R,15S)/2:0); PA(20:3(5Z,8Z,11Z)-O(14R,15S)/8:0); PA(20:3(5Z,8Z,11Z)-O(14R,15S)/a-13:0); PA(20:3(5Z,8Z,11Z)-O(14R,15S)/a-15:0); PA(20:3(5Z,8Z,11Z)-O(14R,15S)/a-17:0); PA(20:3(5Z,8Z,11Z)-O(14R,15S)/a-21:0); PA(20:3(5Z,8Z,11Z)-O(14R,15S)/a-25:0); PA(20:3(5Z,8Z,11Z)-O(14R,15S)/i-12:0); PA(20:3(5Z,8Z,11Z)-O(14R,15S)/i-13:0); PA(20:3(5Z,8Z,11Z)-O(14R,15S)/i-14:0); PA(20:3(5Z,8Z,11Z)-O(14R,15S)/i-15:0); PA(20:3(5Z,8Z,11Z)-O(14R,15S)/i-16:0); PA(20:3(5Z,8Z,11Z)-O(14R,15S)/i-17:0); PA(20:3(5Z,8Z,11Z)-O(14R,15S)/i-18:0); PA(20:3(5Z,8Z,11Z)-O(14R,15S)/i-19:0); PA(20:3(5Z,8Z,11Z)-O(14R,15S)/i-20:0); PA(20:3(5Z,8Z,11Z)-O(14R,15S)/i-21:0); PA(20:3(5Z,8Z,11Z)-O(14R,15S)/i-22:0); PA(20:3(5Z,8Z,11Z)-O(14R,15S)/i-24:0); PA(20:3(5Z,8Z,11Z)-O(14R,15S)/P-16:0); PA(20:3(5Z,8Z,11Z)/14:0); PA(20:3(5Z,8Z,11Z)/14:1(9Z)); PA(20:3(5Z,8Z,11Z)/15:0); PA(20:3(5Z,8Z,11Z)/16:0); PA(20:3(5Z,8Z,11Z)/16:1(9Z)); PA(20:3(5Z,8Z,11Z)/18:0); PA(20:3(5Z,8Z,11Z)/18:1(11Z)); PA(20:3(5Z,8Z,11Z)/18:1(12Z)-2OH(9,10)); PA(20:3(5Z,8Z,11Z)/18:1(12Z)-O(9S,10R)); PA(20:3(5Z,8Z,11Z)/18:1(9Z)); PA(20:3(5Z,8Z,11Z)/18:1(9Z)-O(12,13)); PA(20:3(5Z,8Z,11Z)/18:2(10E,12Z)+=O(9)); PA(20:3(5Z,8Z,11Z)/18:2(9Z,11E)+=O(13)); PA(20:3(5Z,8Z,11Z)/18:2(9Z,12Z)); PA(20:3(5Z,8Z,11Z)/18:3(10,12,15)-OH(9)); PA(20:3(5Z,8Z,11Z)/18:3(6Z,9Z,12Z)); PA(20:3(5Z,8Z,11Z)/18:3(9,11,15)-OH(13)); PA(20:3(5Z,8Z,11Z)/18:3(9Z,12Z,15Z)); PA(20:3(5Z,8Z,11Z)/18:4(6Z,9Z,12Z,15Z)); PA(20:3(5Z,8Z,11Z)/20:0); PA(20:3(5Z,8Z,11Z)/20:1(11Z)); PA(20:3(5Z,8Z,11Z)/20:2(11Z,14Z)); PA(20:3(5Z,8Z,11Z)/20:3(5Z,11Z,14Z)-O(8,9)); PA(20:3(5Z,8Z,11Z)/20:3(5Z,8Z,11Z)); PA(20:3(5Z,8Z,11Z)/20:3(5Z,8Z,11Z)-O(14R,15S)); PA(20:3(5Z,8Z,11Z)/20:3(5Z,8Z,14Z)-O(11S,12R)); PA(20:3(5Z,8Z,11Z)/20:3(6,8,11)-OH(5)); PA(20:3(5Z,8Z,11Z)/20:3(8Z,11Z,14Z)); PA(20:3(5Z,8Z,11Z)/20:3(8Z,11Z,14Z)-2OH(5,6)); PA(20:3(5Z,8Z,11Z)/20:3(8Z,11Z,14Z)-O(5,6)); PA(20:3(5Z,8Z,11Z)/20:4(5E,8Z,12Z,14Z)-OH(11R)); PA(20:3(5Z,8Z,11Z)/20:4(5Z,7E,11Z,14Z)-OH(9)); PA(20:3(5Z,8Z,11Z)/20:4(5Z,8Z,10E,14Z)-OH(12S)); PA(20:3(5Z,8Z,11Z)/20:4(5Z,8Z,11Z,13E)+=O(15)); PA(20:3(5Z,8Z,11Z)/20:4(5Z,8Z,11Z,13E)-OH(15S)); PA(20:3(5Z,8Z,11Z)/20:4(5Z,8Z,11Z,14Z)); PA(20:3(5Z,8Z,11Z)/20:4(5Z,8Z,11Z,14Z)-OH(16R)); PA(20:3(5Z,8Z,11Z)/20:4(5Z,8Z,11Z,14Z)-OH(17)); PA(20:3(5Z,8Z,11Z)/20:4(5Z,8Z,11Z,14Z)-OH(18R)); PA(20:3(5Z,8Z,11Z)/20:4(5Z,8Z,11Z,14Z)-OH(19S)); PA(20:3(5Z,8Z,11Z)/20:4(5Z,8Z,11Z,14Z)-OH(20)); PA(20:3(5Z,8Z,11Z)/20:4(6E,8Z,11Z,13E)-2OH(5S,15S)); PA(20:3(5Z,8Z,11Z)/20:4(6E,8Z,11Z,14Z)+=O(5)); PA(20:3(5Z,8Z,11Z)/20:4(6E,8Z,11Z,14Z)-OH(5S)); PA(20:3(5Z,8Z,11Z)/20:4(6Z,8E,10E,14Z)-2OH(5S,12R)); PA(20:3(5Z,8Z,11Z)/20:4(7E,9E,11Z,13E)-3OH(5S,6R,15S)); PA(20:3(5Z,8Z,11Z)/20:4(8Z,11Z,14Z,17Z)); PA(20:3(5Z,8Z,11Z)/20:4(8Z,11Z,14Z,17Z)-2OH(5S,6R)); PA(20:3(5Z,8Z,11Z)/20:5(5Z,8Z,10E,14Z,17Z)-OH(12)); PA(20:3(5Z,8Z,11Z)/20:5(5Z,8Z,11Z,14Z,16E)-OH(18)); PA(20:3(5Z,8Z,11Z)/20:5(5Z,8Z,11Z,14Z,16E)-OH(18R)); PA(20:3(5Z,8Z,11Z)/20:5(5Z,8Z,11Z,14Z,17Z)); PA(20:3(5Z,8Z,11Z)/20:5(6E,8Z,11Z,14Z,17Z)-OH(5)); PA(20:3(5Z,8Z,11Z)/20:5(7Z,9Z,11E,13E,17Z)-3OH(5,6,15)); PA(20:3(5Z,8Z,11Z)/22:0); PA(20:3(5Z,8Z,11Z)/22:1(13Z)); PA(20:3(5Z,8Z,11Z)/22:2(13Z,16Z)); PA(20:3(5Z,8Z,11Z)/22:4(7Z,10Z,13Z,16Z)); PA(20:3(5Z,8Z,11Z)/22:5(4Z,7Z,10Z,13Z,16Z)); PA(20:3(5Z,8Z,11Z)/22:5(4Z,7Z,10Z,13Z,19Z)-O(16,17)); PA(20:3(5Z,8Z,11Z)/22:5(7Z,10Z,13Z,16Z,19Z)); PA(20:3(5Z,8Z,11Z)/22:6(4Z,7Z,10Z,12E,16Z,19Z)-OH(14)); PA(20:3(5Z,8Z,11Z)/22:6(4Z,7Z,10Z,13E,15E,19Z)-OH(17)); PA(20:3(5Z,8Z,11Z)/22:6(4Z,7Z,10Z,13Z,16Z,19Z)); PA(20:3(5Z,8Z,11Z)/22:6(4Z,7Z,11E,13Z,15E,19Z)-2OH(10S,17)); PA(20:3(5Z,8Z,11Z)/22:6(4Z,8Z,10Z,13Z,16Z,19Z)-OH(7)); PA(20:3(5Z,8Z,11Z)/22:6(5Z,7Z,10Z,13Z,16Z,19Z)-OH(4)); PA(20:3(5Z,8Z,11Z)/22:6(5Z,8E,10Z,13Z,15E,19Z)-2OH(7S, 17S)); PA(20:3(5Z,8Z,11Z)/24:0); PA(20:3(5Z,8Z,11Z)/24:1(15Z)); PA(20:3(5Z,8Z,11Z)/5-iso PGF2VI); PA(20:3(5Z,8Z,11Z)/6 keto-PGF1alpha); PA(20:3(5Z,8Z,11Z)/LTE4); PA(20:3(5Z,8Z,11Z)/PGD1); PA(20:3(5Z,8Z,11Z)/PGD2); PA(20:3(5Z,8Z,11Z)/PGE1); PA(20:3(5Z,8Z,11Z)/PGE2); PA(20:3(5Z,8Z,11Z)/PGF1alpha); PA(20:3(5Z,8Z,11Z)/PGF2alpha); PA(20:3(5Z,8Z,11Z)/PGJ2); PA(20:3(5Z,8Z,11Z)/TXB2); PA(20:3(5Z,8Z,14Z)-O(11S,12R)/10:0); PA(20:3(5Z,8Z,14Z)-O(11S,12R)/12:0); PA(20:3(5Z,8Z,14Z)-O(11S,12R)/13:0); PA(20:3(5Z,8Z,14Z)-O(11S,12R)/14:0); PA(20:3(5Z,8Z,14Z)-O(11S,12R)/14:1(9Z)); PA(20:3(5Z,8Z,14Z)-O(11S,12R)/15:0); PA(20:3(5Z,8Z,14Z)-O(11S,12R)/16:0); PA(20:3(5Z,8Z,14Z)-O(11S,12R)/16:1(9Z)); PA(20:3(5Z,8Z,14Z)-O(11S,12R)/17:0); PA(20:3(5Z,8Z,14Z)-O(11S,12R)/18:0); PA(20:3(5Z,8Z,14Z)-O(11S,12R)/18:1(11Z)); PA(20:3(5Z,8Z,14Z)-O(11S,12R)/18:1(9Z)); PA(20:3(5Z,8Z,14Z)-O(11S,12R)/18:2(9Z,11Z)); PA(20:3(5Z,8Z,14Z)-O(11S,12R)/18:2(9Z,12Z)); PA(20:3(5Z,8Z,14Z)-O(11S,12R)/18:3(6Z,9Z,12Z)); PA(20:3(5Z,8Z,14Z)-O(11S,12R)/18:3(9Z,12Z,15Z)); PA(20:3(5Z,8Z,14Z)-O(11S,12R)/18:4(6Z,9Z,12Z,15Z)); PA(20:3(5Z,8Z,14Z)-O(11S,12R)/19:0); PA(20:3(5Z,8Z,14Z)-O(11S,12R)/19:2(10Z,13Z)); PA(20:3(5Z,8Z,14Z)-O(11S,12R)/20:0); PA(20:3(5Z,8Z,14Z)-O(11S,12R)/20:1(11Z)); PA(20:3(5Z,8Z,14Z)-O(11S,12R)/20:2(11Z,14Z)); PA(20:3(5Z,8Z,14Z)-O(11S,12R)/20:3(5Z,8Z,11Z)); PA(20:3(5Z,8Z,14Z)-O(11S,12R)/20:3(8Z,11Z,14Z)); PA(20:3(5Z,8Z,14Z)-O(11S,12R)/20:4(5Z,8Z,11Z,14Z)); PA(20:3(5Z,8Z,14Z)-O(11S,12R)/20:4(8Z,11Z,14Z,17Z)); PA(20:3(5Z,8Z,14Z)-O(11S,12R)/20:5(5Z,8Z,11Z,14Z,17Z)); PA(20:3(5Z,8Z,14Z)-O(11S,12R)/21:0); PA(20:3(5Z,8Z,14Z)-O(11S,12R)/22:0); PA(20:3(5Z,8Z,14Z)-O(11S,12R)/22:1(13Z)); PA(20:3(5Z,8Z,14Z)-O(11S,12R)/22:2(13Z,16Z)); PA(20:3(5Z,8Z,14Z)-O(11S,12R)/22:4(7Z,10Z,13Z,16Z)); PA(20:3(5Z,8Z,14Z)-O(11S,12R)/22:5(4Z,7Z,10Z,13Z,16Z)); PA(20:3(5Z,8Z,14Z)-O(11S,12R)/22:5(7Z,10Z,13Z,16Z,19Z)); PA(20:3(5Z,8Z,14Z)-O(11S,12R)/22:6(4Z,7Z,10Z,13Z,16Z,19Z)); PA(20:3(5Z,8Z,14Z)-O(11S,12R)/24:0); PA(20:3(5Z,8Z,14Z)-O(11S,12R)/24:1(15Z)); PA(20:3(5Z,8Z,14Z)-O(11S,12R)/2:0); PA(20:3(5Z,8Z,14Z)-O(11S,12R)/8:0); PA(20:3(5Z,8Z,14Z)-O(11S,12R)/a-13:0); PA(20:3(5Z,8Z,14Z)-O(11S,12R)/a-15:0); PA(20:3(5Z,8Z,14Z)-O(11S,12R)/a-17:0); PA(20:3(5Z,8Z,14Z)-O(11S,12R)/a-21:0); PA(20:3(5Z,8Z,14Z)-O(11S,12R)/a-25:0); PA(20:3(5Z,8Z,14Z)-O(11S,12R)/i-12:0); PA(20:3(5Z,8Z,14Z)-O(11S,12R)/i-13:0); PA(20:3(5Z,8Z,14Z)-O(11S,12R)/i-14:0); PA(20:3(5Z,8Z,14Z)-O(11S,12R)/i-15:0); PA(20:3(5Z,8Z,14Z)-O(11S,12R)/i-16:0); PA(20:3(5Z,8Z,14Z)-O(11S,12R)/i-17:0); PA(20:3(5Z,8Z,14Z)-O(11S,12R)/i-18:0); PA(20:3(5Z,8Z,14Z)-O(11S,12R)/i-19:0); PA(20:3(5Z,8Z,14Z)-O(11S,12R)/i-20:0); PA(20:3(5Z,8Z,14Z)-O(11S,12R)/i-21:0); PA(20:3(5Z,8Z,14Z)-O(11S,12R)/i-22:0); PA(20:3(5Z,8Z,14Z)-O(11S,12R)/i-24:0); PA(20:3(5Z,8Z,14Z)-O(11S,12R)/P-16:0); PA(20:3(6,8,11)-OH(5)/10:0); PA(20:3(6,8,11)-OH(5)/12:0); PA(20:3(6,8,11)-OH(5)/13:0); PA(20:3(6,8,11)-OH(5)/14:0); PA(20:3(6,8,11)-OH(5)/14:1(9Z)); PA(20:3(6,8,11)-OH(5)/15:0); PA(20:3(6,8,11)-OH(5)/16:0); PA(20:3(6,8,11)-OH(5)/16:1(9Z)); PA(20:3(6,8,11)-OH(5)/17:0); PA(20:3(6,8,11)-OH(5)/18:0); PA(20:3(6,8,11)-OH(5)/18:1(11Z)); PA(20:3(6,8,11)-OH(5)/18:1(9Z)); PA(20:3(6,8,11)-OH(5)/18:2(9Z,11Z)); PA(20:3(6,8,11)-OH(5)/18:2(9Z,12Z)); PA(20:3(6,8,11)-OH(5)/18:3(6Z,9Z,12Z)); PA(20:3(6,8,11)-OH(5)/18:3(9Z,12Z,15Z)); PA(20:3(6,8,11)-OH(5)/18:4(6Z,9Z,12Z,15Z)); PA(20:3(6,8,11)-OH(5)/19:0); PA(20:3(6,8,11)-OH(5)/19:2(10Z,13Z)); PA(20:3(6,8,11)-OH(5)/20:0); PA(20:3(6,8,11)-OH(5)/20:1(11Z)); PA(20:3(6,8,11)-OH(5)/20:2(11Z,14Z)); PA(20:3(6,8,11)-OH(5)/20:3(5Z,8Z,11Z)); PA(20:3(6,8,11)-OH(5)/20:3(8Z,11Z,14Z)); PA(20:3(6,8,11)-OH(5)/20:4(5Z,8Z,11Z,14Z)); PA(20:3(6,8,11)-OH(5)/20:4(8Z,11Z,14Z,17Z)); PA(20:3(6,8,11)-OH(5)/20:5(5Z,8Z,11Z,14Z,17Z)); PA(20:3(6,8,11)-OH(5)/21:0); PA(20:3(6,8,11)-OH(5)/22:0); PA(20:3(6,8,11)-OH(5)/22:1(13Z)); PA(20:3(6,8,11)-OH(5)/22:2(13Z,16Z)); PA(20:3(6,8,11)-OH(5)/22:4(7Z,10Z,13Z,16Z)); PA(20:3(6,8,11)-OH(5)/22:5(4Z,7Z,10Z,13Z,16Z)); PA(20:3(6,8,11)-OH(5)/22:5(7Z,10Z,13Z,16Z,19Z)); PA(20:3(6,8,11)-OH(5)/22:6(4Z,7Z,10Z,13Z,16Z,19Z)); PA(20:3(6,8,11)-OH(5)/24:0); PA(20:3(6,8,11)-OH(5)/24:1(15Z)); PA(20:3(6,8,11)-OH(5)/2:0); PA(20:3(6,8,11)-OH(5)/8:0); PA(20:3(6,8,11)-OH(5)/a-13:0); PA(20:3(6,8,11)-OH(5)/a-15:0); PA(20:3(6,8,11)-OH(5)/a-17:0); PA(20:3(6,8,11)-OH(5)/a-21:0); PA(20:3(6,8,11)-OH(5)/a-25:0); PA(20:3(6,8,11)-OH(5)/i-12:0); PA(20:3(6,8,11)-OH(5)/i-13:0); PA(20:3(6,8,11)-OH(5)/i-14:0); PA(20:3(6,8,11)-OH(5)/i-15:0); PA(20:3(6,8,11)-OH(5)/i-16:0); PA(20:3(6,8,11)-OH(5)/i-17:0); PA(20:3(6,8,11)-OH(5)/i-18:0); PA(20:3(6,8,11)-OH(5)/i-19:0); PA(20:3(6,8,11)-OH(5)/i-20:0); PA(20:3(6,8,11)-OH(5)/i-21:0); PA(20:3(6,8,11)-OH(5)/i-22:0); PA(20:3(6,8,11)-OH(5)/i-24:0); PA(20:3(6,8,11)-OH(5)/P-16:0); PA(20:3(8Z,11Z,14Z)-2OH(5,6)/10:0); PA(20:3(8Z,11Z,14Z)-2OH(5,6)/12:0); PA(20:3(8Z,11Z,14Z)-2OH(5,6)/13:0); PA(20:3(8Z,11Z,14Z)-2OH(5,6)/14:0); PA(20:3(8Z,11Z,14Z)-2OH(5,6)/14:1(9Z)); PA(20:3(8Z,11Z,14Z)-2OH(5,6)/15:0); PA(20:3(8Z,11Z,14Z)-2OH(5,6)/16:0); PA(20:3(8Z,11Z,14Z)-2OH(5,6)/16:1(9Z)); PA(20:3(8Z,11Z,14Z)-2OH(5,6)/17:0); PA(20:3(8Z,11Z,14Z)-2OH(5,6)/18:0); PA(20:3(8Z,11Z,14Z)-2OH(5,6)/18:1(11Z)); PA(20:3(8Z,11Z,14Z)-2OH(5,6)/18:1(9Z)); PA(20:3(8Z,11Z,14Z)-2OH(5,6)/18:2(9Z,11Z)); PA(20:3(8Z,11Z,14Z)-2OH(5,6)/18:2(9Z,12Z)); PA(20:3(8Z,11Z,14Z)-2OH(5,6)/18:3(6Z,9Z,12Z)); PA(20:3(8Z,11Z,14Z)-2OH(5,6)/18:3(9Z,12Z,15Z)); PA(20:3(8Z,11Z,14Z)-2OH(5,6)/18:4(6Z,9Z,12Z,15Z)); PA(20:3(8Z,11Z,14Z)-2OH(5,6)/19:0); PA(20:3(8Z,11Z,14Z)-2OH(5,6)/19:2(10Z,13Z)); PA(20:3(8Z,11Z,14Z)-2OH(5,6)/20:0); PA(20:3(8Z,11Z,14Z)-2OH(5,6)/20:1(11Z)); PA(20:3(8Z,11Z,14Z)-2OH(5,6)/20:2(11Z,14Z)); PA(20:3(8Z,11Z,14Z)-2OH(5,6)/20:3(5Z,8Z,11Z)); PA(20:3(8Z,11Z,14Z)-2OH(5,6)/20:3(8Z,11Z,14Z)); PA(20:3(8Z,11Z,14Z)-2OH(5,6)/20:4(5Z,8Z,11Z,14Z)); PA(20:3(8Z,11Z,14Z)-2OH(5,6)/20:4(8Z,11Z,14Z,17Z)); PA(20:3(8Z,11Z,14Z)-2OH(5,6)/20:5(5Z,8Z,11Z,14Z,17Z)); PA(20:3(8Z,11Z,14Z)-2OH(5,6)/21:0); PA(20:3(8Z,11Z,14Z)-2OH(5,6)/22:0); PA(20:3(8Z,11Z,14Z)-2OH(5,6)/22:1(13Z)); PA(20:3(8Z,11Z,14Z)-2OH(5,6)/22:2(13Z,16Z)); PA(20:3(8Z,11Z,14Z)-2OH(5,6)/22:4(7Z,10Z,13Z,16Z)); PA(20:3(8Z,11Z,14Z)-2OH(5,6)/22:5(4Z,7Z,10Z,13Z,16Z)); PA(20:3(8Z,11Z,14Z)-2OH(5,6)/22:5(7Z,10Z,13Z,16Z,19Z)); PA(20:3(8Z,11Z,14Z)-2OH(5,6)/22:6(4Z,7Z,10Z,13Z,16Z,19Z)); PA(20:3(8Z,11Z,14Z)-2OH(5,6)/24:0); PA(20:3(8Z,11Z,14Z)-2OH(5,6)/24:1(15Z)); PA(20:3(8Z,11Z,14Z)-2OH(5,6)/2:0); PA(20:3(8Z,11Z,14Z)-2OH(5,6)/8:0); PA(20:3(8Z,11Z,14Z)-2OH(5,6)/a-13:0); PA(20:3(8Z,11Z,14Z)-2OH(5,6)/a-15:0); PA(20:3(8Z,11Z,14Z)-2OH(5,6)/a-17:0); PA(20:3(8Z,11Z,14Z)-2OH(5,6)/a-21:0); PA(20:3(8Z,11Z,14Z)-2OH(5,6)/a-25:0); PA(20:3(8Z,11Z,14Z)-2OH(5,6)/i-12:0); PA(20:3(8Z,11Z,14Z)-2OH(5,6)/i-13:0); PA(20:3(8Z,11Z,14Z)-2OH(5,6)/i-14:0); PA(20:3(8Z,11Z,14Z)-2OH(5,6)/i-15:0); PA(20:3(8Z,11Z,14Z)-2OH(5,6)/i-16:0); PA(20:3(8Z,11Z,14Z)-2OH(5,6)/i-17:0); PA(20:3(8Z,11Z,14Z)-2OH(5,6)/i-18:0); PA(20:3(8Z,11Z,14Z)-2OH(5,6)/i-19:0); PA(20:3(8Z,11Z,14Z)-2OH(5,6)/i-20:0); PA(20:3(8Z,11Z,14Z)-2OH(5,6)/i-21:0); PA(20:3(8Z,11Z,14Z)-2OH(5,6)/i-22:0); PA(20:3(8Z,11Z,14Z)-2OH(5,6)/i-24:0); PA(20:3(8Z,11Z,14Z)-2OH(5,6)/P-16:0); PA(20:3(8Z,11Z,14Z)-O(5,6)/10:0); PA(20:3(8Z,11Z,14Z)-O(5,6)/12:0); PA(20:3(8Z,11Z,14Z)-O(5,6)/13:0); PA(20:3(8Z,11Z,14Z)-O(5,6)/14:0); PA(20:3(8Z,11Z,14Z)-O(5,6)/14:1(9Z)); PA(20:3(8Z,11Z,14Z)-O(5,6)/15:0); PA(20:3(8Z,11Z,14Z)-O(5,6)/16:0); PA(20:3(8Z,11Z,14Z)-O(5,6)/16:1(9Z)); PA(20:3(8Z,11Z,14Z)-O(5,6)/17:0); PA(20:3(8Z,11Z,14Z)-O(5,6)/18:0); PA(20:3(8Z,11Z,14Z)-O(5,6)/18:1(11Z)); PA(20:3(8Z,11Z,14Z)-O(5,6)/18:1(9Z)); PA(20:3(8Z,11Z,14Z)-O(5,6)/18:2(9Z,11Z)); PA(20:3(8Z,11Z,14Z)-O(5,6)/18:2(9Z,12Z)); PA(20:3(8Z,11Z,14Z)-O(5,6)/18:3(6Z,9Z,12Z)); PA(20:3(8Z,11Z,14Z)-O(5,6)/18:3(9Z,12Z,15Z)); PA(20:3(8Z,11Z,14Z)-O(5,6)/18:4(6Z,9Z,12Z,15Z)); PA(20:3(8Z,11Z,14Z)-O(5,6)/19:0); PA(20:3(8Z,11Z,14Z)-O(5,6)/19:2(10Z,13Z)); PA(20:3(8Z,11Z,14Z)-O(5,6)/20:0); PA(20:3(8Z,11Z,14Z)-O(5,6)/20:1(11Z)); PA(20:3(8Z,11Z,14Z)-O(5,6)/20:2(11Z,14Z)); PA(20:3(8Z,11Z,14Z)-O(5,6)/20:3(5Z,8Z,11Z)); PA(20:3(8Z,11Z,14Z)-O(5,6)/20:3(8Z,11Z,14Z)); PA(20:3(8Z,11Z,14Z)-O(5,6)/20:4(5Z,8Z,11Z,14Z)); PA(20:3(8Z,11Z,14Z)-O(5,6)/20:4(8Z,11Z,14Z,17Z)); PA(20:3(8Z,11Z,14Z)-O(5,6)/20:5(5Z,8Z,11Z,14Z,17Z)); PA(20:3(8Z,11Z,14Z)-O(5,6)/21:0); PA(20:3(8Z,11Z,14Z)-O(5,6)/22:0); PA(20:3(8Z,11Z,14Z)-O(5,6)/22:1(13Z)); PA(20:3(8Z,11Z,14Z)-O(5,6)/22:2(13Z,16Z)); PA(20:3(8Z,11Z,14Z)-O(5,6)/22:4(7Z,10Z,13Z,16Z)); PA(20:3(8Z,11Z,14Z)-O(5,6)/22:5(4Z,7Z,10Z,13Z,16Z)); PA(20:3(8Z,11Z,14Z)-O(5,6)/22:5(7Z,10Z,13Z,16Z,19Z)); PA(20:3(8Z,11Z,14Z)-O(5,6)/22:6(4Z,7Z,10Z,13Z,16Z,19Z)); PA(20:3(8Z,11Z,14Z)-O(5,6)/24:0); PA(20:3(8Z,11Z,14Z)-O(5,6)/24:1(15Z)); PA(20:3(8Z,11Z,14Z)-O(5,6)/2:0); PA(20:3(8Z,11Z,14Z)-O(5,6)/8:0); PA(20:3(8Z,11Z,14Z)-O(5,6)/a-13:0); PA(20:3(8Z,11Z,14Z)-O(5,6)/a-15:0); PA(20:3(8Z,11Z,14Z)-O(5,6)/a-17:0); PA(20:3(8Z,11Z,14Z)-O(5,6)/a-21:0); PA(20:3(8Z,11Z,14Z)-O(5,6)/a-25:0); PA(20:3(8Z,11Z,14Z)-O(5,6)/i-12:0); PA(20:3(8Z,11Z,14Z)-O(5,6)/i-13:0); PA(20:3(8Z,11Z,14Z)-O(5,6)/i-14:0); PA(20:3(8Z,11Z,14Z)-O(5,6)/i-15:0); PA(20:3(8Z,11Z,14Z)-O(5,6)/i-16:0); PA(20:3(8Z,11Z,14Z)-O(5,6)/i-17:0); PA(20:3(8Z,11Z,14Z)-O(5,6)/i-18:0); PA(20:3(8Z,11Z,14Z)-O(5,6)/i-19:0); PA(20:3(8Z,11Z,14Z)-O(5,6)/i-20:0); PA(20:3(8Z,11Z,14Z)-O(5,6)/i-21:0); PA(20:3(8Z,11Z,14Z)-O(5,6)/i-22:0); PA(20:3(8Z,11Z,14Z)-O(5,6)/i-24:0); PA(20:3(8Z,11Z,14Z)-O(5,6)/P-16:0); PA(20:3(8Z,11Z,14Z)/14:0); PA(20:3(8Z,11Z,14Z)/14:1(9Z)); PA(20:3(8Z,11Z,14Z)/15:0); PA(20:3(8Z,11Z,14Z)/16:0); PA(20:3(8Z,11Z,14Z)/16:1(9Z)); PA(20:3(8Z,11Z,14Z)/18:0); PA(20:3(8Z,11Z,14Z)/18:1(11Z)); PA(20:3(8Z,11Z,14Z)/18:1(12Z)-2OH(9,10)); PA(20:3(8Z,11Z,14Z)/18:1(12Z)-O(9S,10R)); PA(20:3(8Z,11Z,14Z)/18:1(9Z)); PA(20:3(8Z,11Z,14Z)/18:1(9Z)-O(12,13)); PA(20:3(8Z,11Z,14Z)/18:2(10E,12Z)+=O(9)); PA(20:3(8Z,11Z,14Z)/18:2(9Z,11E)+=O(13)); PA(20:3(8Z,11Z,14Z)/18:2(9Z,12Z)); PA(20:3(8Z,11Z,14Z)/18:3(10,12,15)-OH(9)); PA(20:3(8Z,11Z,14Z)/18:3(6Z,9Z,12Z)); PA(20:3(8Z,11Z,14Z)/18:3(9,11,15)-OH(13)); PA(20:3(8Z,11Z,14Z)/18:3(9Z,12Z,15Z)); PA(20:3(8Z,11Z,14Z)/18:4(6Z,9Z,12Z,15Z)); PA(20:3(8Z,11Z,14Z)/20:0); PA(20:3(8Z,11Z,14Z)/20:1(11Z)); PA(20:3(8Z,11Z,14Z)/20:2(11Z,14Z)); PA(20:3(8Z,11Z,14Z)/20:3(5Z,11Z,14Z)-O(8,9)); PA(20:3(8Z,11Z,14Z)/20:3(5Z,8Z,11Z)); PA(20:3(8Z,11Z,14Z)/20:3(5Z,8Z,11Z)-O(14R,15S)); PA(20:3(8Z,11Z,14Z)/20:3(5Z,8Z,14Z)-O(11S,12R)); PA(20:3(8Z,11Z,14Z)/20:3(6,8,11)-OH(5)); PA(20:3(8Z,11Z,14Z)/20:3(8Z,11Z,14Z)); PA(20:3(8Z,11Z,14Z)/20:3(8Z,11Z,14Z)-2OH(5,6)); PA(20:3(8Z,11Z,14Z)/20:3(8Z,11Z,14Z)-O(5,6)); PA(20:3(8Z,11Z,14Z)/20:4(5E,8Z,12Z,14Z)-OH(11R)); PA(20:3(8Z,11Z,14Z)/20:4(5Z,7E,11Z,14Z)-OH(9)); PA(20:3(8Z,11Z,14Z)/20:4(5Z,8Z,10E,14Z)-OH(12S)); PA(20:3(8Z,11Z,14Z)/20:4(5Z,8Z,11Z,13E)+=O(15)); PA(20:3(8Z,11Z,14Z)/20:4(5Z,8Z,11Z,13E)-OH(15S)); PA(20:3(8Z,11Z,14Z)/20:4(5Z,8Z,11Z,14Z)); PA(20:3(8Z,11Z,14Z)/20:4(5Z,8Z,11Z,14Z)-OH(16R)); PA(20:3(8Z,11Z,14Z)/20:4(5Z,8Z,11Z,14Z)-OH(17)); PA(20:3(8Z,11Z,14Z)/20:4(5Z,8Z,11Z,14Z)-OH(18R)); PA(20:3(8Z,11Z,14Z)/20:4(5Z,8Z,11Z,14Z)-OH(19S)); PA(20:3(8Z,11Z,14Z)/20:4(5Z,8Z,11Z,14Z)-OH(20)); PA(20:3(8Z,11Z,14Z)/20:4(6E,8Z,11Z,13E)-2OH(5S,15S)); PA(20:3(8Z,11Z,14Z)/20:4(6E,8Z,11Z,14Z)+=O(5)); PA(20:3(8Z,11Z,14Z)/20:4(6E,8Z,11Z,14Z)-OH(5S)); PA(20:3(8Z,11Z,14Z)/20:4(6Z,8E,10E,14Z)-2OH(5S,12R)); PA(20:3(8Z,11Z,14Z)/20:4(7E,9E,11Z,13E)-3OH(5S,6R,15S)); PA(20:3(8Z,11Z,14Z)/20:4(8Z,11Z,14Z,17Z)); PA(20:3(8Z,11Z,14Z)/20:4(8Z,11Z,14Z,17Z)-2OH(5S,6R)); PA(20:3(8Z,11Z,14Z)/20:5(5Z,8Z,10E,14Z,17Z)-OH(12)); PA(20:3(8Z,11Z,14Z)/20:5(5Z,8Z,11Z,14Z,16E)-OH(18)); PA(20:3(8Z,11Z,14Z)/20:5(5Z,8Z,11Z,14Z,16E)-OH(18R)); PA(20:3(8Z,11Z,14Z)/20:5(5Z,8Z,11Z,14Z,17Z)); PA(20:3(8Z,11Z,14Z)/20:5(6E,8Z,11Z,14Z,17Z)-OH(5)); PA(20:3(8Z,11Z,14Z)/20:5(7Z,9Z,11E,13E,17Z)-3OH(5,6,15)); PA(20:3(8Z,11Z,14Z)/22:0); PA(20:3(8Z,11Z,14Z)/22:1(13Z)); PA(20:3(8Z,11Z,14Z)/22:2(13Z,16Z)); PA(20:3(8Z,11Z,14Z)/22:4(7Z,10Z,13Z,16Z)); PA(20:3(8Z,11Z,14Z)/22:5(4Z,7Z,10Z,13Z,16Z)); PA(20:3(8Z,11Z,14Z)/22:5(4Z,7Z,10Z,13Z,19Z)-O(16,17)); PA(20:3(8Z,11Z,14Z)/22:5(7Z,10Z,13Z,16Z,19Z)); PA(20:3(8Z,11Z,14Z)/22:6(4Z,7Z,10Z,12E,16Z,19Z)-OH(14)); PA(20:3(8Z,11Z,14Z)/22:6(4Z,7Z,10Z,13E,15E,19Z)-OH(17)); PA(20:3(8Z,11Z,14Z)/22:6(4Z,7Z,10Z,13Z,16Z,19Z)); PA(20:3(8Z,11Z,14Z)/22:6(4Z,7Z,11E,13Z,15E,19Z)-2OH(10S,17)); PA(20:3(8Z,11Z,14Z)/22:6(4Z,8Z,10Z,13Z,16Z,19Z)-OH(7)); PA(20:3(8Z,11Z,14Z)/22:6(5Z,7Z,10Z,13Z,16Z,19Z)-OH(4)); PA(20:3(8Z,11Z,14Z)/22:6(5Z,8E,10Z,13Z,15E,19Z)-2OH(7S, 17S)); PA(20:3(8Z,11Z,14Z)/24:0); PA(20:3(8Z,11Z,14Z)/24:1(15Z)); PA(20:3(8Z,11Z,14Z)/5-iso PGF2VI); PA(20:3(8Z,11Z,14Z)/6 keto-PGF1alpha); PA(20:3(8Z,11Z,14Z)/LTE4); PA(20:3(8Z,11Z,14Z)/PGD1); PA(20:3(8Z,11Z,14Z)/PGD2); PA(20:3(8Z,11Z,14Z)/PGE1); PA(20:3(8Z,11Z,14Z)/PGE2); PA(20:3(8Z,11Z,14Z)/PGF1alpha); PA(20:3(8Z,11Z,14Z)/PGF2alpha); PA(20:3(8Z,11Z,14Z)/PGJ2); PA(20:3(8Z,11Z,14Z)/TXB2); PA(20:4(5E,8Z,12Z,14Z)-OH(11R)/10:0); PA(20:4(5E,8Z,12Z,14Z)-OH(11R)/12:0); PA(20:4(5E,8Z,12Z,14Z)-OH(11R)/13:0); PA(20:4(5E,8Z,12Z,14Z)-OH(11R)/14:0); PA(20:4(5E,8Z,12Z,14Z)-OH(11R)/14:1(9Z)); PA(20:4(5E,8Z,12Z,14Z)-OH(11R)/15:0); PA(20:4(5E,8Z,12Z,14Z)-OH(11R)/16:0); PA(20:4(5E,8Z,12Z,14Z)-OH(11R)/16:1(9Z)); PA(20:4(5E,8Z,12Z,14Z)-OH(11R)/17:0); PA(20:4(5E,8Z,12Z,14Z)-OH(11R)/18:0); PA(20:4(5E,8Z,12Z,14Z)-OH(11R)/18:1(11Z)); PA(20:4(5E,8Z,12Z,14Z)-OH(11R)/18:1(9Z)); PA(20:4(5E,8Z,12Z,14Z)-OH(11R)/18:2(9Z,11Z)); PA(20:4(5E,8Z,12Z,14Z)-OH(11R)/18:2(9Z,12Z)); PA(20:4(5E,8Z,12Z,14Z)-OH(11R)/18:3(6Z,9Z,12Z)); PA(20:4(5E,8Z,12Z,14Z)-OH(11R)/18:3(9Z,12Z,15Z)); PA(20:4(5E,8Z,12Z,14Z)-OH(11R)/18:4(6Z,9Z,12Z,15Z)); PA(20:4(5E,8Z,12Z,14Z)-OH(11R)/19:0); PA(20:4(5E,8Z,12Z,14Z)-OH(11R)/19:2(10Z,13Z)); PA(20:4(5E,8Z,12Z,14Z)-OH(11R)/20:0); PA(20:4(5E,8Z,12Z,14Z)-OH(11R)/20:1(11Z)); PA(20:4(5E,8Z,12Z,14Z)-OH(11R)/20:2(11Z,14Z)); PA(20:4(5E,8Z,12Z,14Z)-OH(11R)/20:3(5Z,8Z,11Z)); PA(20:4(5E,8Z,12Z,14Z)-OH(11R)/20:3(8Z,11Z,14Z)); PA(20:4(5E,8Z,12Z,14Z)-OH(11R)/20:4(5Z,8Z,11Z,14Z)); PA(20:4(5E,8Z,12Z,14Z)-OH(11R)/20:4(8Z,11Z,14Z,17Z)); PA(20:4(5E,8Z,12Z,14Z)-OH(11R)/20:5(5Z,8Z,11Z,14Z,17Z)); PA(20:4(5E,8Z,12Z,14Z)-OH(11R)/21:0); PA(20:4(5E,8Z,12Z,14Z)-OH(11R)/22:0); PA(20:4(5E,8Z,12Z,14Z)-OH(11R)/22:1(13Z)); PA(20:4(5E,8Z,12Z,14Z)-OH(11R)/22:2(13Z,16Z)); PA(20:4(5E,8Z,12Z,14Z)-OH(11R)/22:4(7Z,10Z,13Z,16Z)); PA(20:4(5E,8Z,12Z,14Z)-OH(11R)/22:5(4Z,7Z,10Z,13Z,16Z)); PA(20:4(5E,8Z,12Z,14Z)-OH(11R)/22:5(7Z,10Z,13Z,16Z,19Z)); PA(20:4(5E,8Z,12Z,14Z)-OH(11R)/22:6(4Z,7Z,10Z,13Z,16Z,19Z)); PA(20:4(5E,8Z,12Z,14Z)-OH(11R)/24:0); PA(20:4(5E,8Z,12Z,14Z)-OH(11R)/24:1(15Z)); PA(20:4(5E,8Z,12Z,14Z)-OH(11R)/2:0); PA(20:4(5E,8Z,12Z,14Z)-OH(11R)/8:0); PA(20:4(5E,8Z,12Z,14Z)-OH(11R)/a-13:0); PA(20:4(5E,8Z,12Z,14Z)-OH(11R)/a-15:0); PA(20:4(5E,8Z,12Z,14Z)-OH(11R)/a-17:0); PA(20:4(5E,8Z,12Z,14Z)-OH(11R)/a-21:0); PA(20:4(5E,8Z,12Z,14Z)-OH(11R)/a-25:0); PA(20:4(5E,8Z,12Z,14Z)-OH(11R)/i-12:0); PA(20:4(5E,8Z,12Z,14Z)-OH(11R)/i-13:0); PA(20:4(5E,8Z,12Z,14Z)-OH(11R)/i-14:0); PA(20:4(5E,8Z,12Z,14Z)-OH(11R)/i-15:0); PA(20:4(5E,8Z,12Z,14Z)-OH(11R)/i-16:0); PA(20:4(5E,8Z,12Z,14Z)-OH(11R)/i-17:0); PA(20:4(5E,8Z,12Z,14Z)-OH(11R)/i-18:0); PA(20:4(5E,8Z,12Z,14Z)-OH(11R)/i-19:0); PA(20:4(5E,8Z,12Z,14Z)-OH(11R)/i-20:0); PA(20:4(5E,8Z,12Z,14Z)-OH(11R)/i-21:0); PA(20:4(5E,8Z,12Z,14Z)-OH(11R)/i-22:0); PA(20:4(5E,8Z,12Z,14Z)-OH(11R)/i-24:0); PA(20:4(5E,8Z,12Z,14Z)-OH(11R)/P-16:0); PA(20:4(5Z,7E,11Z,14Z)-OH(9)/10:0)

Protein: Probable phospholipid-transporting ATPase IB (gene ATP8A2, UniProt Q9NTI2, HMDBP01247, locus 13q12); also called ATPase class I type 8A member 2, ML-1 (part 15 of 22)